Cardiolipin Biosynthesis CL(10:0/14:1(9Z)/16:0/22:1(9Z)) (PW004570)

Organism: Saccharomyces cerevisiae S288C
Source: YMDB

Reactions of these enzymes among the pathway's metabolites
1. PA(10:0/14:1(9Z)) + Hydrogen Ion + Cytidine triphosphate => Pyrophosphate + CDP-DG(10:0/14:1(9Z)); enzyme: Phosphatidate cytidylyltransferase (CDS1), Phosphatidate cytidylyltransferase, mitochondrial (TAM41)
2. CDP-DG(10:0/14:1(9Z)) + Glycerol 3-phosphate => PGP(16:0/16:0) + Hydrogen Ion + Cytidine monophosphate; enzyme: CDP-diacylglycerol--glycerol-3-phosphate 3-phosphatidyltransferase (PGS1)
3. PGP(16:0/16:0) + water => phosphate + PG(16:0/16:0); enzyme: Phosphatidylglycerophosphatase GEP4, mitochondrial (GEP4)
4. PG(16:0/16:0) + CDP-DG(16:0/22:1(9Z)) => Cytidine monophosphate + Hydrogen Ion + CL(10:0/14:1(9Z)/16:0/22:1(9Z)); enzyme: Cardiolipin synthase (CRD1)
5. CL(10:0/14:1(9Z)/16:0/22:1(9Z)) => 1-MLCL(0:0/10:0/14:1(9Z)/16:0); enzyme: Cld1p (N1P9W4)
6. 2-MLCL(10:0/14:1(9Z)/16:0/0:0) => CL(10:0/14:1(9Z)/16:0/22:1(9Z)); enzyme: Taz1p (N1NWI7)

Proteins
Probable 1-acyl-sn-glycerol-3-phosphate acyltransferase (SLC1, YDL052C, P33333); Glycerol-3-phosphate O-acyltransferase 1 (GPT1, YBL011W, P32784); Glycerol-3-phosphate O-acyltransferase 2 (GPT2, YKR067W, P36148); Lysophospholipid acyltransferase (ALE1, YOR175C, Q08548); CDP-diacylglycerol--glycerol-3-phosphate 3-phosphatidyltransferase (PGS1, YCL004W, P25578); Phosphatidate cytidylyltransferase (CDS1, YBR029C, P38221); Cardiolipin synthase (CRD1, YDL142C, Q07560); Lipase 5 (TGL5, YOR081C, Q12043); Lipase 4 (TGL4, YKR089C, P36165); Phosphatidylglycerophosphatase GEP4, mitochondrial (GEP4, YHR100C, P38812); Taz1p (N1NWI7); Cld1p (N1P9W4); Mitochondrial distribution and morphology protein 35 (MDM35, YKL053C-A, O60200); Mitochondrial distribution and morphology protein 10 (MDM10, YAL010C, P18409); Maintenance of mitochondrial morphology protein 1 (MMM1, YLL006W, P41800); Mitochondrial distribution and morphology protein 34 (MDM34, YGL219C, P53083); Phosphatidate cytidylyltransferase, mitochondrial (TAM41, YGR046W, P53230); Protein UPS1, mitochondrial (UPS1, YLR193C, Q05776); Lysophosphatidic acid:oleoyl-CoA acyltransferase 1 (LOA1, YPR139C, Q06508); Mitochondrial distribution and morphology protein 12 (MDM12, YOL009C, Q92328)

Metabolites
Coenzyme A; Glycerol 3-phosphate; Pyrophosphate; LPA(16:0/0:0); Cytidine triphosphate; Palmityl-CoA; Dihydroxyacetone phosphate; Cytidine monophosphate; NADPH; NADP; hexadec-2-enoyl-CoA; palmitoyl-CoA; hydron; water; phosphate; PA(16:0/16:1(9Z)); CL(10:0/14:1(9Z)/16:0/22:1(9Z)); 1-MLCL(0:0/10:0/14:1(9Z)/16:0); 2-MLCL(10:0/14:1(9Z)/16:0/0:0); CDP-DG(10:0/14:1(9Z)); CDP-DG(16:0/22:1(9Z)); PA(10:0/14:1(9Z)); PGP(16:0/16:0); PG(16:0/16:0); Glycerone phosphate